One subsystem of Model Exported from COBRA Toolbox (ashi198/GSMM_internship), a genome-scale metabolic model of an organism or community that the file does not name: 4 reactions and 6 genes.
The model file names no subsystems; reactions are grouped by the subsystem or pathway that their identifiers have in BiGG, VMH, KEGG or MetaCyc, so a group may be only a fragment of its pathway.

1. D-Fructose 6-phosphate:D-glyceraldehyde-3-phosphate glycolaldehyde transferase
   D-Fructose 6-phosphate + D-Glyceraldehyde 3-phosphate ⇌ D-Xylulose 5-phosphate + D-Erythrose 4-phosphate  (unknownCompartment1)
   Genes: COBRAProtein104 [WP_065111331.1] or COBRAProtein105 [WP_102299480.1]
   Note: Included by getKEGGModelForOrganism (using HMMs)

2. sedoheptulose 1,7-bisphosphate D-glyceraldehyde-3-phosphate-lyase
   Sedoheptulose 1,7-bisphosphate ⇌ Glycerone phosphate + D-Erythrose 4-phosphate  (unknownCompartment1)
   Genes: COBRAProtein476 [WP_102299476.1]
   Note: Included by getKEGGModelForOrganism (using HMMs)

3. ATP:D-ribulose-5-phosphate 1-phosphotransferase
   ATP + D-Ribulose 5-phosphate ⇌ ADP + D-Ribulose 1,5-bisphosphate  (unknownCompartment1)
   Genes: COBRAProtein297 [WP_004729650.1]
   Note: Included by getKEGGModelForOrganism (using HMMs)

4. Sedoheptulose 1,7-bisphosphate 1-phosphohydrolase
   H2O + Sedoheptulose 1,7-bisphosphate ⇌ Orthophosphate + Sedoheptulose 7-phosphate  (unknownCompartment1)
   Genes: COBRAProtein374 [WP_017107754.1] or COBRAProtein666 [WP_102300401.1]
   Note: Included by getKEGGModelForOrganism (using HMMs)

Genes: COBRAProtein104, COBRAProtein105, COBRAProtein297, COBRAProtein476, COBRAProtein374, COBRAProtein666

Subsystem: Carbon fixation in photosynthetic organisms